A KEGG organism pathway
Organism: Agrobacterium tumefaciens H13-3 (Prokaryotes > Bacteria > Alphaproteobacteria > Agrobacterium) (part 1 of 2)
The steps and any description are KEGG's general ones. This genome's genes are matched to them by orthology.

Reaction sequence 1:
Step 1: UMP <=> UDP. ATP + UMP <=> ADP + UDP (R00158, EC 2.7.4.22). Catalysed by uridylate kinase: pyrH (AGROH133_05871).
Step 2: UDP <=> UTP. ATP + UDP <=> ADP + UTP (R00156, EC 2.7.4.6). Catalysed by nucleoside-diphosphate kinase: ndk (AGROH133_05259).
Step 3: UTP => CTP. ATP + UTP + Ammonia <=> ADP + Orthophosphate + CTP (R00571, EC 6.3.4.2). Catalysed by CTP synthase: pyrG (AGROH133_06440). Alternatively: ATP + UTP + L-Glutamine + H2O <=> ADP + Orthophosphate + CTP + L-Glutamate (R00573, EC 6.3.4.2). Catalysed by CTP synthase: pyrG.
Step 4: CTP <=> CDP. ATP + CDP <=> ADP + CTP (R00570, EC 2.7.4.6). Catalysed by nucleoside-diphosphate kinase: ndk.

Reaction sequence 2:
Step 1: L-Aspartate => Iminoaspartate. L-Aspartate + Oxygen <=> Iminoaspartate + Hydrogen peroxide (R00481, EC 1.4.3.16). Catalysed by L-aspartate oxidase: AGROH133_12922.
Step 2: Iminoaspartate => Quinolinate. Quinolinate + 2 H2O + Orthophosphate <=> Iminoaspartate + Glycerone phosphate (R04292, EC 2.5.1.72). Catalysed by quinolinate synthase: AGROH133_12924.
Step 3: Quinolinate => Nicotinate D-ribonucleotide. Nicotinate D-ribonucleotide + Diphosphate + CO2 <=> Quinolinate + 5-Phospho-alpha-D-ribose 1-diphosphate (R03348, EC 2.4.2.19). Catalysed by nicotinate-nucleotide pyrophosphorylase (carboxylating): AGROH133_12921.
Step 4: Nicotinate D-ribonucleotide => Deamino-NAD+. ATP + Nicotinate D-ribonucleotide <=> Diphosphate + Deamino-NAD+ (R03005, EC 2.7.7.18). Catalysed by nicotinate-nucleotide adenylyltransferase: nadD (AGROH133_09227).
Step 5: Deamino-NAD+ => NAD+. ATP + Deamino-NAD+ + Ammonia <=> AMP + Diphosphate + NAD+ (R00189, EC 6.3.1.5). Catalysed by NAD+ synthase: nadE (AGROH133_06520), AGROH133_13323.

Reaction sequence 3:
Step 1: Pantothenate => D-4'-Phosphopantothenate. ATP + Pantothenate <=> ADP + D-4'-Phosphopantothenate (R03018, EC 2.7.1.33). Catalysed by type I pantothenate kinase: panK (AGROH133_02847).
Step 2: D-4'-Phosphopantothenate => (R)-4'-Phosphopantothenoyl-L-cysteine. CTP + D-4'-Phosphopantothenate + L-Cysteine <=> CMP + Diphosphate + (R)-4'-Phosphopantothenoyl-L-cysteine (R04231, EC 6.3.2.5). Catalysed by phosphopantothenoylcysteine decarboxylase / phosphopantothenate---cysteine ligase: dfp (AGROH133_03473).
Step 3: (R)-4'-Phosphopantothenoyl-L-cysteine => Pantetheine 4'-phosphate. (R)-4'-Phosphopantothenoyl-L-cysteine <=> Pantetheine 4'-phosphate + CO2 (R03269, EC 4.1.1.36). Catalysed by phosphopantothenoylcysteine decarboxylase / phosphopantothenate---cysteine ligase: dfp.
Step 4: Pantetheine 4'-phosphate => Dephospho-CoA. ATP + Pantetheine 4'-phosphate <=> Diphosphate + Dephospho-CoA (R03035, EC 2.7.7.3). Catalysed by pantetheine-phosphate adenylyltransferase: coaD (AGROH133_06560).
Step 5: Dephospho-CoA => CoA. ATP + Dephospho-CoA <=> ADP + CoA (R00130, EC 2.7.1.24). Catalysed by dephospho-CoA kinase: coaE (AGROH133_02805).

Reaction sequence 4:
Step 1: Pimeloyl-[acyl-carrier protein] => 8-Amino-7-oxononanoate. Pimeloyl-[acyl-carrier protein] + L-Alanine <=> 8-Amino-7-oxononanoate + Acyl-carrier protein + CO2 (R10124, EC 2.3.1.47). Catalysed by 8-amino-7-oxononanoate synthase: AGROH133_12674.
Step 2: New starting compound: Pimeloyl-CoA => 8-Amino-7-oxononanoate. Pimeloyl-CoA + L-Alanine <=> 8-Amino-7-oxononanoate + CoA + CO2 (R03210, EC 2.3.1.47). Catalysed by 8-amino-7-oxononanoate synthase: AGROH133_12674.
Step 3: 8-Amino-7-oxononanoate => 7,8-Diaminononanoate. S-Adenosyl-L-methionine + 8-Amino-7-oxononanoate <=> S-Adenosyl-4-methylthio-2-oxobutanoate + 7,8-Diaminononanoate (R03231, EC 2.6.1.62). Catalysed by adenosylmethionine---8-amino-7-oxononanoate aminotransferase: AGROH133_12676.
Step 4: 7,8-Diaminononanoate => Dethiobiotin. ATP + 7,8-Diaminononanoate + CO2 <=> ADP + Orthophosphate + Dethiobiotin (R03182, EC 6.3.3.3). Catalysed by dethiobiotin synthetase: AGROH133_12675.
Step 5: Dethiobiotin => Biotin. Dethiobiotin + Sulfur donor + 2 S-Adenosyl-L-methionine + 2 e- + 2 H+ <=> Biotin + 2 L-Methionine + 2 5'-Deoxyadenosine (R01078, EC 2.8.1.6). Catalysed by biotin synthase: AGROH133_12673.

Reaction sequence 5:
Step 1: GTP => (8S)-3',8-Cyclo-7,8-dihydroguanosine 5'-triphosphate. GTP + S-Adenosyl-L-methionine + Reduced acceptor <=> (8S)-3',8-Cyclo-7,8-dihydroguanosine 5'-triphosphate + 5'-Deoxyadenosine + L-Methionine + Acceptor (R09394, EC 4.1.99.22). Catalysed by GTP 3',8-cyclase: moaA (AGROH133_06591).
Step 2: (8S)-3',8-Cyclo-7,8-dihydroguanosine 5'-triphosphate => Precursor Z. (8S)-3',8-Cyclo-7,8-dihydroguanosine 5'-triphosphate + H2O <=> Precursor Z + Diphosphate (R11372, EC 4.6.1.17). Catalysed by cyclic pyranopterin monophosphate synthase: moaC (AGROH133_06573).
Step 3: Precursor Z => Molybdopterin. Precursor Z + 2 Thiocarboxy-[sulfur-carrier protein] <=> Molybdopterin + 2 Sulfur-carrier protein (R09395, EC 2.8.1.12). Catalysed by molybdopterin synthase catalytic subunit: moaE (AGROH133_05271).
Step 4: Molybdopterin => Adenylated molybdopterin. ATP + Molybdopterin <=> Diphosphate + Adenylated molybdopterin (R09726, EC 2.7.7.75). Catalysed by molybdopterin adenylyltransferase: moaB (AGROH133_04114).
Step 5: Adenylated molybdopterin => Molybdoenzyme molybdenum cofactor. Adenylated molybdopterin + Molybdate <=> Molybdoenzyme molybdenum cofactor + AMP + H2O (R09735, EC 2.10.1.1). Catalysed by molybdopterin molybdotransferase: moeA (AGROH133_06574).

Reaction sequence 6:
Step 1: IMP => N6-(1,2-Dicarboxyethyl)-AMP. GTP + IMP + L-Aspartate <=> GDP + Orthophosphate + N6-(1,2-Dicarboxyethyl)-AMP (R01135, EC 6.3.4.4). Catalysed by adenylosuccinate synthase: purA (AGROH133_08315).
Step 2: N6-(1,2-Dicarboxyethyl)-AMP => AMP. N6-(1,2-Dicarboxyethyl)-AMP <=> Fumarate + AMP (R01083, EC 4.3.2.2). Catalysed by adenylosuccinate lyase: purB (AGROH133_06937).
Step 3: AMP => ADP. ATP + AMP <=> 2 ADP (R00127, EC 2.7.4.3). Catalysed by adenylate kinase: adk (AGROH133_07126).
Step 4: ADP => ATP. ATP + NDP <=> ADP + Nucleoside triphosphate (R00331, EC 2.7.4.6). Catalysed by nucleoside-diphosphate kinase: ndk.

Reaction sequence 7:
Step 1: Octanoyl-[acp] => [Lipoyl-carrier protein E2]-N6-octanoyl-L-lysine. Octanoyl-[acp] + Lipoyl-carrier protein E2 <=> [Lipoyl-carrier protein E2]-N6-octanoyl-L-lysine + Acyl-carrier protein (R12427, EC 2.3.1.181). Catalysed by lipoyl(octanoyl) transferase: lipB (AGROH133_06320).
Step 2: [Lipoyl-carrier protein E2]-N6-octanoyl-L-lysine => Enzyme N6-(dihydrolipoyl)lysine. [Lipoyl-carrier protein E2]-N6-octanoyl-L-lysine + [Fe-S] cluster scaffold protein carrying a [4Fe-4S]2+ cluster + 2 S-Adenosyl-L-methionine + 2 Reduced [2Fe-2S] ferredoxin + 8 H+ <=> Enzyme N6-(dihydrolipoyl)lysine + [Fe-S] cluster scaffold protein + 2 Hydrogen sulfide + 4 Fe2+ + 2 L-Methionine + 2 5'-Deoxyadenosine + 2 Oxidized [2Fe-2S] ferredoxin (R12423, EC 2.8.1.8). Catalysed by lipoyl synthase: lipA (AGROH133_05929).
Step 3: From the substrate of step 1: Octanoyl-[acp] => [Glycine cleavage system H]-N6-octanoyl-L-lysine. Octanoyl-[acp] + Glycine cleavage system H <=> [Glycine cleavage system H]-N6-octanoyl-L-lysine + Acyl-carrier protein (R12428, EC 2.3.1.181). Catalysed by lipoyl(octanoyl) transferase: lipB.
Step 4: [Glycine cleavage system H]-N6-octanoyl-L-lysine => Dihydrolipoylprotein. [Glycine cleavage system H]-N6-octanoyl-L-lysine + [Fe-S] cluster scaffold protein carrying a [4Fe-4S]2+ cluster + 2 S-Adenosyl-L-methionine + 2 Reduced [2Fe-2S] ferredoxin + 8 H+ <=> Dihydrolipoylprotein + [Fe-S] cluster scaffold protein + 2 Hydrogen sulfide + 4 Fe2+ + 2 L-Methionine + 2 5'-Deoxyadenosine + 2 Oxidized [2Fe-2S] ferredoxin (R12424, EC 2.8.1.8). Catalysed by lipoyl synthase: lipA.

Reaction sequence 8:
Step 1: L-Glutamate => gamma-L-Glutamyl-L-cysteine. ATP + L-Glutamate + L-Cysteine <=> ADP + Orthophosphate + gamma-L-Glutamyl-L-cysteine (R00894, EC 6.3.2.2). Catalysed by glutamate---cysteine ligase: gsh1 (AGROH133_04164).
Step 2: gamma-L-Glutamyl-L-cysteine => Glutathione. ATP + gamma-L-Glutamyl-L-cysteine + Glycine <=> ADP + Orthophosphate + Glutathione (R00497, EC 6.3.2.3). Catalysed by glutathione synthase: gshB (AGROH133_03460).

Reaction sequence 9 (genes listed for only part of it):
Step 1: Uroporphyrinogen III => Precorrin 2. 2 S-Adenosyl-L-methionine + Uroporphyrinogen III <=> 2 S-Adenosyl-L-homocysteine + Precorrin 2 (R03194, EC 2.1.1.107). Catalysed by uroporphyrin-III C-methyltransferase / precorrin-2 dehydrogenase / sirohydrochlorin ferrochelatase: cysG (AGROH133_05965), AGROH133_12427; uroporphyrin-III C-methyltransferase: cobA (AGROH133_09246).
Step 2: Precorrin 2 => Sirohydrochlorin. Precorrin 2 + NAD+ <=> Sirohydrochlorin + NADH + H+ (R03947, EC 1.3.1.76). Catalysed by uroporphyrin-III C-methyltransferase / precorrin-2 dehydrogenase / sirohydrochlorin ferrochelatase: cysG, AGROH133_12427.
Step 3: Sirohydrochlorin => Cobalt-sirohydrochlorin. Reaction R05807. No gene is listed for this step.
Step 4: Cobalt-sirohydrochlorin => Cobalt-factor III. Cobalt-sirohydrochlorin + S-Adenosyl-L-methionine <=> Cobalt-factor III + S-Adenosyl-L-homocysteine (R05808, EC 2.1.1.151). Catalysed by precorrin-2/cobalt-factor-2 C20-methyltransferase: cobI (AGROH133_09254).
Step 5: Cobalt-factor III => Cobalt-precorrin 4. S-Adenosyl-L-methionine + Cobalt-factor III + Reduced acceptor <=> S-Adenosyl-L-homocysteine + Cobalt-precorrin 4 + Acceptor (R11580, EC 2.1.1.272). Catalysed by precorrin-3B C17-methyltransferase / cobalt-factor III methyltransferase: cobJ (AGROH133_09252).
Step 6: Cobalt-precorrin 4 => Cobalt-precorrin 5A. Cobalt-precorrin 4 + S-Adenosyl-L-methionine <=> Cobalt-precorrin 5A + S-Adenosyl-L-homocysteine (R05810, EC 2.1.1.271). Catalysed by precorrin-4/cobalt-precorrin-4 C11-methyltransferase: cobM (AGROH133_09248).
Step 7: Cobalt-precorrin 5A => Cobalt-precorrin 5B. Cobalt-precorrin 5A + H2O <=> Cobalt-precorrin 5B + Acetaldehyde (R07772, EC 3.7.1.12). Catalysed by cobalt-precorrin 5A hydrolase: chiG (AGROH133_09249).
Step 8: Cobalt-precorrin 5B => Cobalt-precorrin 6. Cobalt-precorrin 5B + S-Adenosyl-L-methionine <=> Cobalt-precorrin 6 + S-Adenosyl-L-homocysteine (R07773, EC 2.1.1.195). Catalysed by cobalt-precorrin-5B (C1)-methyltransferase: cbiD (AGROH133_09247).
Step 9: Cobalt-precorrin 6 => Cobalt-dihydro-precorrin 6. Cobalt-precorrin 6 + NADH + H+ <=> Cobalt-dihydro-precorrin 6 + NAD+ (R05812, EC 1.3.1.106). Catalysed by precorrin-6A/cobalt-precorrin-6A reductase: cobK (AGROH133_09251).
Step 10: Cobalt-dihydro-precorrin 6 => Cobalt-precorrin 7. Cobalt-dihydro-precorrin 6 + S-Adenosyl-L-methionine <=> Cobalt-precorrin 7 + S-Adenosyl-L-homocysteine + CO2 (R07774, EC 2.1.1.196). Catalysed by precorrin-6B C5,15-methyltransferase / cobalt-precorrin-6B C5,C15-methyltransferase: cobL (AGROH133_09250).
Step 11: Cobalt-precorrin 7 => Cobalt-precorrin 8. Cobalt-precorrin 7 + S-Adenosyl-L-methionine <=> Cobalt-precorrin 8 + S-Adenosyl-L-homocysteine (R07775, EC 2.1.1.289). Catalysed by precorrin-6B C5,15-methyltransferase / cobalt-precorrin-6B C5,C15-methyltransferase: cobL.
Step 12: Cobalt-precorrin 8 <=> Cobyrinate (R05814, EC 5.4.99.60). Catalysed by precorrin-8X/cobalt-precorrin-8 methylmutase: cobH (AGROH133_09255).
Step 13: Cobyrinate => Cob(II)yrinate a,c diamide. Cobyrinate + 2 L-Glutamine + 2 ATP + 2 H2O <=> Cob(II)yrinate a,c diamide + 2 L-Glutamate + 2 ADP + 2 Orthophosphate (R05815, EC 6.3.5.11). Catalysed by cobyrinic acid a,c-diamide synthase: cobB (AGROH133_09245).

Reaction sequence 10 (genes listed for only part of it):
Step 1: L-Glutamate => L-Glutamyl-tRNA(Glu). tRNA(Glu) + L-Glutamate + ATP <=> L-Glutamyl-tRNA(Glu) + Diphosphate + AMP (R05578, EC 6.1.1.17). Catalysed by glutamyl-tRNA synthetase: AGROH133_13728.
Step 2: L-Glutamyl-tRNA(Glu) => (S)-4-Amino-5-oxopentanoate. Reaction R04109. No gene is listed for this step.
Step 3: (S)-4-Amino-5-oxopentanoate => 5-Aminolevulinate. 5-Aminolevulinate <=> (S)-4-Amino-5-oxopentanoate (R02272, EC 5.4.3.8). Catalysed by glutamate-1-semialdehyde 2,1-aminomutase: AGROH133_10201, AGROH133_14224, AGROH133_14699.
Step 4: 5-Aminolevulinate => Porphobilinogen. 2 5-Aminolevulinate <=> Porphobilinogen + 2 H2O (R00036, EC 4.2.1.24). Catalysed by porphobilinogen synthase: hemB (AGROH133_05357).
Step 5: Porphobilinogen => Hydroxymethylbilane. 4 Porphobilinogen + H2O <=> Hydroxymethylbilane + 4 Ammonia (R00084, EC 2.5.1.61). Catalysed by hydroxymethylbilane synthase: hemC (AGROH133_08877).
Step 6: Hydroxymethylbilane => Uroporphyrinogen III. Hydroxymethylbilane <=> Uroporphyrinogen III + H2O (R03165, EC 4.2.1.75). Catalysed by uroporphyrinogen-III synthase: hemD (AGROH133_08878).
Step 7: Uroporphyrinogen III => Coproporphyrinogen III. Uroporphyrinogen III <=> Coproporphyrinogen III + 4 CO2 (R03197, EC 4.1.1.37). Catalysed by uroporphyrinogen decarboxylase: hemE (AGROH133_09314).
Step 8: Coproporphyrinogen III => Protoporphyrinogen IX. Coproporphyrinogen III + Oxygen <=> Protoporphyrinogen IX + 2 CO2 + 2 H2O (R03220, EC 1.3.3.3). Catalysed by coproporphyrinogen III oxidase: hemF (AGROH133_07820). Alternatively: Coproporphyrinogen III + 2 S-Adenosyl-L-methionine <=> Protoporphyrinogen IX + 2 CO2 + 2 L-Methionine + 2 5'-Deoxyadenosine (R06895, EC 1.3.98.3). Catalysed by oxygen-independent coproporphyrinogen III oxidase: hemN (AGROH133_06415).
Step 9: Protoporphyrinogen IX => Protoporphyrin. Protoporphyrinogen IX + 3 Acceptor <=> Protoporphyrin + 3 Reduced acceptor (R12605, EC 1.3.99.-). Catalysed by protoporphyrinogen IX oxidase: AGROH133_09308.
Step 10: Protoporphyrin => Heme. Protoporphyrin + Fe2+ <=> Heme + 2 H+ (R00310, EC 4.98.1.1). Catalysed by protoporphyrin/coproporphyrin ferrochelatase: AGROH133_12143.

Reaction sequence 11 (genes listed for only part of it):
Step 1: Uroporphyrinogen III => Precorrin 2. Reaction R03194 (cysG, AGROH133_12427, cobA), as in step 1 of reaction sequence 9.
Step 2: Precorrin 2 => Precorrin 3A. S-Adenosyl-L-methionine + Precorrin 2 <=> S-Adenosyl-L-homocysteine + Precorrin 3A + H+ (R03948, EC 2.1.1.130). Catalysed by precorrin-2/cobalt-factor-2 C20-methyltransferase: cobI.
Step 3: Precorrin 3A => Precorrin 3B. Precorrin 3A + Oxygen + NADH + H+ <=> Precorrin 3B + NAD+ + H2O (R05217, EC 1.14.13.83). Catalysed by precorrin-3B synthase: cobG (AGROH133_09256).
Step 4: Precorrin 3B => Precorrin 4. S-Adenosyl-L-methionine + Precorrin 3B <=> S-Adenosyl-L-homocysteine + Precorrin 4 (R05180, EC 2.1.1.131). Catalysed by precorrin-3B C17-methyltransferase / cobalt-factor III methyltransferase: cobJ.
Step 5: Precorrin 4 => Precorrin 5. S-Adenosyl-L-methionine + Precorrin 4 <=> S-Adenosyl-L-homocysteine + Precorrin 5 (R05181, EC 2.1.1.133). Catalysed by precorrin-4/cobalt-precorrin-4 C11-methyltransferase: cobM.
Step 6: Precorrin 5 => Precorrin 6X. Reaction R05219. No gene is listed for this step.
Step 7: Precorrin 6X => Precorrin 6Y. Precorrin 6Y + NADP+ <=> Precorrin 6X + NADPH + H+ (R05150, EC 1.3.1.54). Catalysed by precorrin-6A/cobalt-precorrin-6A reductase: cobK.
Step 8: Precorrin 6Y => Precorrin 8X. 2 S-Adenosyl-L-methionine + Precorrin 6Y <=> 2 S-Adenosyl-L-homocysteine + Precorrin 8X + CO2 (R05149, EC 2.1.1.132). Catalysed by precorrin-6B C5,15-methyltransferase / cobalt-precorrin-6B C5,C15-methyltransferase: cobL.
Step 9: Precorrin 8X <=> Hydrogenobyrinate (R05177, EC 5.4.99.61). Catalysed by precorrin-8X/cobalt-precorrin-8 methylmutase: cobH.
Step 10: Hydrogenobyrinate => Hydrogenobyrinate a,c diamide. Hydrogenobyrinate + 2 L-Glutamine + 2 ATP + 2 H2O <=> Hydrogenobyrinate a,c diamide + 2 Orthophosphate + 2 L-Glutamate + 2 ADP (R05224, EC 6.3.5.9). Catalysed by cobyrinic acid a,c-diamide synthase: cobB.
Step 11: Hydrogenobyrinate a,c diamide => Cob(II)yrinate a,c diamide. Hydrogenobyrinate a,c diamide + Cobalt ion + ATP + H2O <=> Cob(II)yrinate a,c diamide + Orthophosphate + ADP + H+ (R05227, EC 6.6.1.2). Catalysed by cobaltochelatase CobN: cobN (AGROH133_09257); cobaltochelatase CobS: AGROH133_11955; cobaltochelatase CobT: AGROH133_11954.

Reaction sequence 12 (genes listed for only part of it):
Step 1: Cob(II)yrinate a,c diamide => Adenosyl cobyrinate a,c diamide. 2 ATP + 2 Cob(II)yrinate a,c diamide + [Reduced NADPH---hemoprotein reductase] <=> 2 Triphosphate + 2 Adenosyl cobyrinate a,c diamide + [Oxidized NADPH---hemoprotein reductase] (R12184, EC 2.5.1.17). Catalysed by cob(I)alamin adenosyltransferase: AGROH133_11894; cob(I)alamin adenosyltransferase: cobO (AGROH133_09260).
Step 2: Adenosyl cobyrinate a,c diamide => Adenosyl cobyrinate hexaamide. Adenosyl cobyrinate a,c diamide + 4 L-Glutamine + 4 ATP + 4 H2O <=> Adenosyl cobyrinate hexaamide + 4 L-Glutamate + 4 Orthophosphate + 4 ADP (R05225, EC 6.3.5.10). Catalysed by adenosylcobyric acid synthase: cbiP (AGROH133_09261).
Step 3: Adenosyl cobyrinate hexaamide => Adenosyl cobinamide. ATP + Adenosyl cobyrinate hexaamide + (R)-1-Aminopropan-2-ol <=> ADP + Orthophosphate + Adenosyl cobinamide (R07302, EC 6.3.1.10). Catalysed by cobalamin biosynthesis protein CobC: cobC (AGROH133_09267); adenosylcobinamide-phosphate synthase: cobD (AGROH133_09262).
Step 4: Adenosyl cobinamide => Adenosyl cobinamide phosphate. Adenosyl cobinamide + ATP <=> Adenosyl cobinamide phosphate + ADP (R05221, EC 2.7.1.156). Catalysed by adenosylcobinamide kinase / adenosylcobinamide-phosphate guanylyltransferase: cobU (AGROH133_06286). Alternatively: Adenosyl cobinamide + GTP <=> Adenosyl cobinamide phosphate + GDP (R06558, EC 2.7.1.156). Catalysed by adenosylcobinamide kinase / adenosylcobinamide-phosphate guanylyltransferase: cobU.
  Alternative to steps 3-4: Adenosyl cobyrinate hexaamide => Adenosyl cobinamide phosphate. Adenosyl cobyrinate hexaamide + D-1-Aminopropan-2-ol O-phosphate + ATP <=> Adenosyl cobinamide phosphate + ADP + Orthophosphate (R06529, EC 6.3.1.10). Catalysed by cobalamin biosynthesis protein CobC: cobC; adenosylcobinamide-phosphate synthase: cobD.
Step 5: Adenosyl cobinamide phosphate => Adenosine-GDP-cobinamide. Adenosyl cobinamide phosphate + GTP <=> Adenosine-GDP-cobinamide + Diphosphate (R05222, EC 2.7.7.62). Catalysed by adenosylcobinamide kinase / adenosylcobinamide-phosphate guanylyltransferase: cobU.
Step 6: New starting compound: Dimethylbenzimidazole => N1-(5-Phospho-alpha-D-ribosyl)-5,6-dimethylbenzimidazole. Nicotinate D-ribonucleotide + Dimethylbenzimidazole <=> Nicotinate + N1-(5-Phospho-alpha-D-ribosyl)-5,6-dimethylbenzimidazole + H+ (R04148, EC 2.4.2.21). Catalysed by nicotinate-nucleotide--dimethylbenzimidazole phosphoribosyltransferase: cobT (AGROH133_07055).
Step 7: N1-(5-Phospho-alpha-D-ribosyl)-5,6-dimethylbenzimidazole => alpha-Ribazole. Reaction R04594. No gene is listed for this step.
Step 8: Adenosine-GDP-cobinamide + alpha-Ribazole => Cobamide coenzyme. Cobamide coenzyme + GMP <=> Adenosine-GDP-cobinamide + alpha-Ribazole (R05223, EC 2.7.8.26). Catalysed by adenosylcobinamide-GDP ribazoletransferase: cobS (AGROH133_07056).

Reaction sequence 13 (genes listed for only part of it):
Step 1: GTP => 2,5-Diamino-6-(5-phospho-D-ribosylamino)pyrimidin-4(3H)-one. GTP + 4 H2O <=> Formate + 2,5-Diamino-6-(5-phospho-D-ribosylamino)pyrimidin-4(3H)-one + 2 Orthophosphate (R00425, EC 3.5.4.25). Catalysed by 3,4-dihydroxy 2-butanone 4-phosphate synthase / GTP cyclohydrolase II: ribA (AGROH133_04368).
Step 2: 2,5-Diamino-6-(5-phospho-D-ribosylamino)pyrimidin-4(3H)-one => 5-Amino-6-(5'-phosphoribosylamino)uracil. 2,5-Diamino-6-(5-phospho-D-ribosylamino)pyrimidin-4(3H)-one + H2O <=> 5-Amino-6-(5'-phosphoribosylamino)uracil + Ammonia (R03459, EC 3.5.4.26). Catalysed by diaminohydroxyphosphoribosylaminopyrimidine deaminase / 5-amino-6-(5-phosphoribosylamino)uracil reductase: ribD (AGROH133_05368).
Step 3: 5-Amino-6-(5'-phosphoribosylamino)uracil => 5-Amino-6-(5'-phospho-D-ribitylamino)uracil. 5-Amino-6-(5'-phospho-D-ribitylamino)uracil + NADP+ <=> 5-Amino-6-(5'-phosphoribosylamino)uracil + NADPH + H+ (R03458, EC 1.1.1.193). Catalysed by diaminohydroxyphosphoribosylaminopyrimidine deaminase / 5-amino-6-(5-phosphoribosylamino)uracil reductase: ribD.
Step 4: 5-Amino-6-(5'-phospho-D-ribitylamino)uracil => 5-Amino-6-(1-D-ribitylamino)uracil. Reaction R07280. No gene is listed for this step.
Step 5: New starting compound: D-Ribulose 5-phosphate => L-3,4-Dihydroxybutan-2-one 4-phosphate. D-Ribulose 5-phosphate <=> L-3,4-Dihydroxybutan-2-one 4-phosphate + Formate (R07281, EC 4.1.99.12). Catalysed by 3,4-dihydroxy 2-butanone 4-phosphate synthase: AGROH133_15084; 3,4-dihydroxy 2-butanone 4-phosphate synthase / GTP cyclohydrolase II: ribA.
Step 6: 5-Amino-6-(1-D-ribitylamino)uracil + L-3,4-Dihydroxybutan-2-one 4-phosphate => 6,7-Dimethyl-8-(D-ribityl)lumazine. 5-Amino-6-(1-D-ribitylamino)uracil + L-3,4-Dihydroxybutan-2-one 4-phosphate <=> 6,7-Dimethyl-8-(D-ribityl)lumazine + 2 H2O + Orthophosphate (R04457, EC 2.5.1.78). Catalysed by 6,7-dimethyl-8-ribityllumazine synthase: ribH (AGROH133_05377).
Step 7: 6,7-Dimethyl-8-(D-ribityl)lumazine => Riboflavin. 2 6,7-Dimethyl-8-(D-ribityl)lumazine <=> Riboflavin + 5-Amino-6-(1-D-ribitylamino)uracil (R00066, EC 2.5.1.9). Catalysed by riboflavin synthase: ribC (AGROH133_05369).
Step 8: Riboflavin => FMN. ATP + Riboflavin <=> ADP + FMN (R00549, EC 2.7.1.26). Catalysed by riboflavin kinase / FMN adenylyltransferase: ribF (AGROH133_04230).
Step 9: FMN => FAD. ATP + FMN <=> Diphosphate + FAD (R00161, EC 2.7.7.2). Catalysed by riboflavin kinase / FMN adenylyltransferase: ribF.

Reaction sequence 14 (genes listed for only part of it):
Step 1: Malonyl-[acyl-carrier protein] => Malonyl-[acp] methyl ester. Reaction R09543. No gene is listed for this step.

This pathway is Biosynthesis of cofactors - Agrobacterium tumefaciens H13-3.
KEGG pathway agr01240
Class: Pathway map
